One subsystem of NP_bin_1_pep (JianfengLiu1/Biohydrogen_GEMs_iMeta), a genome-scale metabolic model of an organism or community that the file does not name: 37 reactions and 1 gene.
The model file names no subsystems; reactions are grouped by the subsystem or pathway that their identifiers have in BiGG, VMH, KEGG or MetaCyc, so a group may be only a fragment of its pathway.

1. 2 acyl acyl carrier protein glycerophospho glycerol acyltransferase  n C160
   2-Acyl-sn-glycero-3-phosphoglycerol (n-C16:1) + Cis-hexadec-9-enoyl-[acyl-carrier protein] (n-C16:1) -> Acyl carrier protein + Phosphatidylglycerol (dihexadec-9-enoyl, n-C16:1)  (cytosol)

2. 2-acyl-glycerophospho-ethanolamine acyltransferase (n-C12:0)
   2-Acyl-sn-glycero-3-phosphoethanolamine (n-C12:0) + ATP + Dodecanoate (n-C12:0) -> AMP + Phosphatidylethanolamine (didodecanoyl, n-C12:0) + Diphosphate  (cytosol)
   Genes: NP_bin_1_GM000869
   MetaNetX MNXR94757

3. 2-acyl-glycerophospho-ethanolamine acyltransferase (n-C14:0)
   2-Acyl-sn-glycero-3-phosphoethanolamine (n-C14:0) + ATP + Tetradecanoate (n-C14:0) -> AMP + Phosphatidylethanolamine (ditetradecanoyl, n-C14:0) + Diphosphate  (cytosol)
   Genes: NP_bin_1_GM000869
   MetaNetX MNXR94758

4. 2-acyl-glycerophospho-ethanolamine acyltransferase (n-C14:1)
   2-Acyl-sn-glycero-3-phosphoethanolamine (n-C14:1) + ATP + Tetradecenoate (n-C14:1) -> AMP + Phosphatidylethanolamine (ditetradec-7-enoyl, n-C14:1) + Diphosphate  (cytosol)
   Genes: NP_bin_1_GM000869
   MetaNetX MNXR94759

5. 2-acyl-glycerophospho-ethanolamine acyltransferase (n-C16:0), EC 2.3.1.40
   2-Acyl-sn-glycero-3-phosphoethanolamine (n-C16:0) + ATP + Hexadecanoate (n-C16:0) -> AMP + Phosphatidylethanolamine (dihexadecanoyl, n-C16:0) + Diphosphate  (cytosol)
   Genes: NP_bin_1_GM000869
   MetaNetX MNXR94760

6. 2-acyl-glycerophospho-ethanolamine acyltransferase (n-C16:1)
   2-Acyl-sn-glycero-3-phosphoethanolamine (n-C16:1) + ATP + Hexadecenoate (n-C16:1) -> AMP + Phosphatidylethanolamine (dihexadec-9enoyl, n-C16:1) + Diphosphate  (cytosol)
   Genes: NP_bin_1_GM000869
   MetaNetX MNXR94761

7. 2-acyl-glycerophospho-ethanolamine acyltransferase (n-C18:0), EC 2.3.1.40
   2-Acyl-sn-glycero-3-phosphoethanolamine (n-C18:0) + ATP + Octadecanoate (n-C18:0) -> AMP + Phosphatidylethanolamine (dioctadecanoyl, n-C18:0) + Diphosphate  (cytosol)
   Genes: NP_bin_1_GM000869
   MetaNetX MNXR94762

8. 2-acyl-glycerophospho-ethanolamine acyltransferase (n-C18:1)
   2-Acyl-sn-glycero-3-phosphoethanolamine (n-C18:1) + ATP + Octadecenoate (n-C18:1) -> AMP + Phosphatidylethanolamine (dioctadec-11-enoyl, n-C18:1) + Diphosphate  (cytosol)
   Genes: NP_bin_1_GM000869
   MetaNetX MNXR94763

9. 2-acyl-glycerophospho-glycerol acyltransferase (n-C12:0)
   2-Acyl-sn-glycero-3-phosphoglycerol (n-C12:0) + ATP + Dodecanoate (n-C12:0) -> AMP + Phosphatidylglycerol (didodecanoyl, n-C12:0) + Diphosphate  (cytosol)
   Genes: NP_bin_1_GM000869
   MetaNetX MNXR94771

10. 2-acyl-glycerophospho-glycerol acyltransferase (n-C14:0)
   2-Acyl-sn-glycero-3-phosphoglycerol (n-C14:0) + ATP + Tetradecanoate (n-C14:0) -> AMP + Phosphatidylglycerol (ditetradecanoyl, n-C14:0) + Diphosphate  (cytosol)
   Genes: NP_bin_1_GM000869
   MetaNetX MNXR94772

11. 2-acyl-glycerophospho-glycerol acyltransferase (n-C14:1)
   2-Acyl-sn-glycero-3-phosphoglycerol (n-C14:1) + ATP + Tetradecenoate (n-C14:1) -> AMP + Phosphatidylglycerol (ditetradec-7-enoyl, n-C14:1) + Diphosphate  (cytosol)
   Genes: NP_bin_1_GM000869
   MetaNetX MNXR94773

12. 2-acyl-glycerophospho-glycerol acyltransferase (n-C16:0)
   2-Acyl-sn-glycero-3-phosphoglycerol (n-C16:0) + ATP + Hexadecanoate (n-C16:0) -> AMP + Phosphatidylglycerol (dihexadecanoyl, n-C16:0) + Diphosphate  (cytosol)
   Genes: NP_bin_1_GM000869
   MetaNetX MNXR94774

13. 2-acyl-glycerophospho-glycerol acyltransferase (n-C16:1)
   2-Acyl-sn-glycero-3-phosphoglycerol (n-C16:1) + ATP + Hexadecenoate (n-C16:1) -> AMP + Phosphatidylglycerol (dihexadec-9-enoyl, n-C16:1) + Diphosphate  (cytosol)
   Genes: NP_bin_1_GM000869
   MetaNetX MNXR94775

14. 2-acyl-glycerophospho-glycerol acyltransferase (n-C18:0)
   2-Acyl-sn-glycero-3-phosphoglycerol (n-C18:0) + ATP + Octadecanoate (n-C18:0) -> AMP + Phosphatidylglycerol (dioctadecanoyl, n-C18:0) + Diphosphate  (cytosol)
   Genes: NP_bin_1_GM000869
   MetaNetX MNXR94776

15. 2-acyl-glycerophospho-glycerol acyltransferase (n-C18:1)
   2-Acyl-sn-glycero-3-phosphoglycerol (n-C18:1) + ATP + Octadecenoate (n-C18:1) -> AMP + Phosphatidylglycerol (dioctadec-11-enoyl, n-C18:1) + Diphosphate  (cytosol)
   Genes: NP_bin_1_GM000869
   MetaNetX MNXR94777

16. Diacylglycerol kinase (n-C12:0)
   1,2-Diacyl-sn-glycerol (didodecanoyl, n-C12:0) + ATP -> ADP + H+ + 1,2-didodecanoyl-sn-glycerol 3-phosphate  (cytosol)
   MetaNetX MNXR97091

17. CDP-diacylglycerol synthetase (n-C12:0), EC 2.7.7.41
   CTP + H+ + 1,2-didodecanoyl-sn-glycerol 3-phosphate -> CDP-1,2-didodecanoylglycerol + Diphosphate  (cytosol)
   MetaNetX MNXR97154

18. Phosphatidylglycerol synthase (n-C12:0), EC 2.7.8.5
   CDP-1,2-didodecanoylglycerol + Glycerol 3-phosphate -> CMP + H+ + Phosphatidylglycerophosphate (didodecanoyl, n-C12:0)  (cytosol)
   MetaNetX MNXR102589

19. Phosphatidylglycerol phosphate phosphatase (periplasm, n-C14:0), EC 3.1.3.27
   H2O + Phosphatidylglycerophosphate (didodecanoyl, n-C12:0) -> Phosphatidylglycerol (didodecanoyl, n-C12:0) + Phosphate  (periplasm)
   MetaNetX MNXR102560

20. Cardiolipin synthase (periplasmic, n-C12:0)
   2 Phosphatidylglycerol (didodecanoyl, n-C12:0) <-> Cardiolipin (tetradodecanoyl, n-C12:0) + Glycerol  (periplasm)
   MetaNetX MNXR96781

21. Cardiolipin hydrolase (periplasm, n-C12:0)
   Cardiolipin (tetradodecanoyl, n-C12:0) + H2O -> H+ + 1,2-didodecanoyl-sn-glycerol 3-phosphate + Phosphatidylglycerol (didodecanoyl, n-C12:0)  (periplasm)
   MetaNetX MNXR96774

22. Phosphatidate phosphatase (periplasmic, n-C12:0)
   H2O + 1,2-didodecanoyl-sn-glycerol 3-phosphate -> 1,2-Diacyl-sn-glycerol (didodecanoyl, n-C12:0) + Phosphate  (periplasm)
   MetaNetX MNXR102347

23. Phospholipase A1 (phosphatidylglycerol, n-C12:0) (periplasm)
   H2O + Phosphatidylglycerol (didodecanoyl, n-C12:0) -> 2-Acyl-sn-glycero-3-phosphoglycerol (n-C12:0) + Dodecanoate (n-C12:0) + H+  (periplasm)
   MetaNetX MNXR102981

24. Phospholipase A1 (phosphatidylethanolamine, n-C12:0) (periplasm)
   H2O + Phosphatidylethanolamine (didodecanoyl, n-C12:0) -> 2-Acyl-sn-glycero-3-phosphoethanolamine (n-C12:0) + Dodecanoate (n-C12:0) + H+  (periplasm)
   MetaNetX MNXR102974

25. Phospholipase A1 (phosphatidylethanolamine, n-C14:0) (periplasm)
   H2O + Phosphatidylethanolamine (ditetradecanoyl, n-C14:0) -> 2-Acyl-sn-glycero-3-phosphoethanolamine (n-C14:0) + H+ + Tetradecanoate (n-C14:0)  (periplasm)
   MetaNetX MNXR102975

26. Phospholipase A1 (phosphatidylethanolamine, n-C14:1) (periplasm)
   H2O + Phosphatidylethanolamine (ditetradec-7-enoyl, n-C14:1) -> 2-Acyl-sn-glycero-3-phosphoethanolamine (n-C14:1) + H+ + Tetradecenoate (n-C14:1)  (periplasm)
   MetaNetX MNXR102976

27. Phospholipase A1 (phosphatidylethanolamine, n-C16:0) (periplasm), EC 3.1.1.32
   H2O + Phosphatidylethanolamine (dihexadecanoyl, n-C16:0) -> 2-Acyl-sn-glycero-3-phosphoethanolamine (n-C16:0) + H+ + Hexadecanoate (n-C16:0)  (periplasm)
   MetaNetX MNXR102977

28. Phospholipase A1 (phosphatidylethanolamine, n-C16:1) (periplasm)
   H2O + Phosphatidylethanolamine (dihexadec-9enoyl, n-C16:1) -> 2-Acyl-sn-glycero-3-phosphoethanolamine (n-C16:1) + H+ + Hexadecenoate (n-C16:1)  (periplasm)
   MetaNetX MNXR102978

29. Phospholipase A1 (phosphatidylethanolamine, n-C18:0) (periplasm), EC 3.1.1.32
   H2O + Phosphatidylethanolamine (dioctadecanoyl, n-C18:0) -> 2-Acyl-sn-glycero-3-phosphoethanolamine (n-C18:0) + H+ + Octadecanoate (n-C18:0)  (periplasm)
   MetaNetX MNXR102979

30. Phospholipase A1 (phosphatidylethanolamine, n-C18:1) (periplasm)
   H2O + Phosphatidylethanolamine (dioctadec-11-enoyl, n-C18:1) -> 2-Acyl-sn-glycero-3-phosphoethanolamine (n-C18:1) + H+ + Octadecenoate (n-C18:1)  (periplasm)
   MetaNetX MNXR102980

31. Phospholipase A1 (phosphatidylglycerol, n-C14:0) (periplasm)
   H2O + Phosphatidylglycerol (ditetradecanoyl, n-C14:0) -> 2-Acyl-sn-glycero-3-phosphoglycerol (n-C14:0) + H+ + Tetradecanoate (n-C14:0)  (periplasm)
   MetaNetX MNXR102982

32. Phospholipase A1 (phosphatidylglycerol, n-C14:1) (periplasm)
   H2O + Phosphatidylglycerol (ditetradec-7-enoyl, n-C14:1) -> 2-Acyl-sn-glycero-3-phosphoglycerol (n-C14:1) + H+ + Tetradecenoate (n-C14:1)  (periplasm)
   MetaNetX MNXR102983

33. Phospholipase A1 (phosphatidylglycerol, n-C16:0) (periplasm)
   H2O + Phosphatidylglycerol (dihexadecanoyl, n-C16:0) -> 2-Acyl-sn-glycero-3-phosphoglycerol (n-C16:0) + H+ + Hexadecanoate (n-C16:0)  (periplasm)
   MetaNetX MNXR102984

34. Phospholipase A1 (phosphatidylglycerol, n-C16:1) (periplasm)
   H2O + Phosphatidylglycerol (dihexadec-9-enoyl, n-C16:1) -> 2-Acyl-sn-glycero-3-phosphoglycerol (n-C16:1) + H+ + Hexadecenoate (n-C16:1)  (periplasm)
   MetaNetX MNXR102985

35. Phospholipase A1 (phosphatidylglycerol, n-C18:0) (periplasm)
   H2O + Phosphatidylglycerol (dioctadecanoyl, n-C18:0) -> 2-Acyl-sn-glycero-3-phosphoglycerol (n-C18:0) + H+ + Octadecanoate (n-C18:0)  (periplasm)
   MetaNetX MNXR102986

36. Phospholipase A1 (phosphatidylglycerol, n-C18:1) (periplasm)
   H2O + Phosphatidylglycerol (dioctadec-11-enoyl, n-C18:1) -> 2-Acyl-sn-glycero-3-phosphoglycerol (n-C18:1) + H+ + Octadecenoate (n-C18:1)  (periplasm)
   MetaNetX MNXR102987

37. Glycerol 3 phosphate dehydrogenase  NAD, EC 1.1.1.8, 1.1.1.94
   Dihydroxyacetone phosphate + H+ + NADH <-> Glycerol 3-phosphate + NAD+  (cytosol)

Subsystem: Glycerophospholipid metabolism